Streptococcus_SEED_model (SizheQiu/MetaStLbCom), a genome-scale metabolic model of an organism or community that the file does not name: subsystems with one or two reactions
The model file names no subsystems; reactions are grouped by the subsystem or pathway that their identifiers have in BiGG, VMH, KEGG or MetaCyc, so a group may be only a fragment of its pathway.

Biosynthesis of siderophore group nonribosomal peptides
1. Isochorismate pyruvate-hydrolase, EC 3.3.2.1
   H2O + Isochorismate => Pyruvate + 2,3-Dihydroxy-2,3-dihydrobenzoate  (cytosol_0)
   Genes: s1_NODE_90_length_1438_cov_783.102131_3

Limonene and pinene degradation
1. trans-2-Methyl-5-isopropylhexa-2,5-dienal dehydrogenase, EC 1.2.1.-
   H2O + NAD + trans-2-Methyl-5-isopropylhexa-2,5-dienal <=> NADH + 2 H+ + trans-2-Methyl-5-isopropylhexa-2,5-dienoic acid  (cytosol_0)
   Genes: s1_NODE_17_length_39562_cov_878.480866_35
2. cis-2-Methyl-5-isopropylhexa-2,5-dienal dehydrogenase, EC 1.2.1.-
   H2O + NAD + cis-2-Methyl-5-isopropylhexa-2,5-dienal <=> NADH + 2 H+ + cis-2-Methyl-5-isopropylhexa-2,5-dienoic acid  (cytosol_0)
   Genes: s1_NODE_17_length_39562_cov_878.480866_35

S-adenosyl-L-methionine cycle I
1. S ribosylhomocysteine lyase, EC 4.4.1.21
   S-Ribosylhomocysteine => Homocysteine + 4-5-dihydroxy-2-3-pentanedione  (cytosol_0)
   Genes: s1_NODE_1_length_157341_cov_1174.456920_22

Methane metabolism
1. ATP:D-fructose-6-phosphate 1-phosphotransferase, EC 2.7.1.11
   ATP + D-fructose-6-phosphate <=> ADP + H+ + D-fructose-1,6-bisphosphate  (cytosol_0)
   Genes: s1_NODE_12_length_47950_cov_734.677647_43
2. D fructose 1 6 bisphosphate D glyceraldehyde 3 phosphate lyase glycerone phosphate forming, EC 4.1.2.13
   D-fructose-1,6-bisphosphate <=> Glycerone-phosphate + Glyceraldehyde3-phosphate  (cytosol_0)
   Genes: s1_NODE_69_length_3723_cov_897.852167_4

superpathway of purines degradation in plants
1. Guanosine aminohydrolase, EC 3.5.4.15
   H2O + H+ + Guanosine <=> NH3 + Xanthosine  (cytosol_0)
   Genes: s1_NODE_25_length_30458_cov_759.391692_27

homospermidine biosynthesis
1. Spermidine putrescine 4 aminobutyltransferase propane 1 3 diamine forming, EC 2.5.1.44, 2.5.1.45
   Putrescine + Spermidine <=> 1,3-Propanediamine + Homospermidine  (cytosol_0)
   Genes: s1_NODE_18_length_39076_cov_1126.360240_26

(aminomethyl)phosphonate degradation
1. diphosphate phosphohydrolase, EC 3.6.1.1
   H2O + PPi => 2 Phosphate + H+  (cytosol_0)
   Genes: s1_NODE_1_length_157341_cov_1174.456920_1

Tropane, piperidine and pyridine alkaloid biosynthesis
1. Putrescine:putrescine 4-aminobutyltransferase (ammonia-forming), EC 2.5.1.44
   2 Putrescine <=> NH3 + Homospermidine  (cytosol_0)
   Genes: s1_NODE_18_length_39076_cov_1126.360240_26

beta-Alanine metabolism
1. N-Acetyl-beta-alanine amidohydrolase, EC 3.5.1.21
   H2O + N-Acetyl-beta-alanine <=> Acetate + beta-Alanine  (cytosol_0)
   Genes: s1_NODE_4_length_82091_cov_949.544024_31
2. beta alanyl CoA ammonia lyase acryloyl CoA forming, EC 4.3.1.6
   beta-Alanyl-CoA <=> NH3 + Acrylyl-CoA  (cytosol_0)
   Genes: s1_NODE_6_length_69247_cov_760.487431_55

Phosphonate and phosphinate metabolism
1. CTP:ethanolamine-phosphate cytidylyltransferase, EC 2.7.7.14
   CTP + Ciliatine <=> PPi + H+ + CMPciliatine  (cytosol_0)
   Genes: s1_NODE_16_length_39667_cov_968.654014_36

Glycerolipid metabolism
1. glycerol NAD plus 2 oxidoreductase, EC 1.1.1.6
   NAD + Glycerol <=> NADH + H+ + Glycerone  (cytosol_0)
   Genes: (s1_NODE_20_length_38193_cov_637.296070_37 or s1_NODE_20_length_38193_cov_637.296070_36) or (s1_NODE_20_length_38193_cov_637.296070_36 or s1_NODE_20_length_38193_cov_637.296070_37)
2. Glycerol:NAD+ oxidoreductase, EC 1.1.1.-, 1.1.1.1, 1.1.1.21
   NAD + Glycerol <=> NADH + H+ + D-Glyceraldehyde  (cytosol_0)
   Genes: s1_NODE_13_length_44226_cov_737.339985_43 or s1_NODE_32_length_26737_cov_698.746737_6 or s1_NODE_13_length_44226_cov_737.339985_42 or s1_NODE_14_length_40635_cov_1159.375579_15 or s1_NODE_14_length_40635_cov_1159.375579_11 or s1_NODE_14_length_40635_cov_1159.375579_13 or s3_k141_1750_47 or s2_NODE_13_length_45296_cov_943.637585_34

Ascorbate and aldarate metabolism
1. galactarate hydro lyase 5 dehydro 4 deoxy D glucarate forming, EC 4.2.1.42
   D-Mucic acid => H2O + 5-Dehydro-4-deoxy-D-glucarate  (cytosol_0)
   Genes: s1_NODE_28_length_29933_cov_865.673466_11
2. rxn07493, EC 2.7.7.-, 2.7.7.69
   Phosphate + H+ + GDP-L-galactose <=> GDP + L-Galactose 1-phosphate  (cytosol_0)
   Genes: s1_NODE_23_length_31622_cov_1053.306261_19

Taurine and hypotaurine metabolism
1. ATP:acetate phosphotransferase, EC 2.7.2.1, 2.7.2.15
   ATP + Acetate <=> ADP + Acetylphosphate  (cytosol_0)
   Genes: s1_NODE_14_length_40635_cov_1159.375579_38
2. acetyl CoA phosphate acetyltransferase, EC 2.3.1.8
   Phosphate + Acetyl-CoA <=> CoA + Acetylphosphate  (cytosol_0)
   Genes: s1_NODE_11_length_48949_cov_883.569672_7

pyruvate fermentation to opines
1. N D 1 carboxyethyl beta alanine NAD plus oxidoreductase beta alanine forming, EC 1.5.1.26
   H2O + NAD + beta-Alanopine <=> NADH + Pyruvate + H+ + beta-Alanine  (cytosol_0)
   Genes: s1_NODE_2_length_114443_cov_7.493766_43 or s1_NODE_5_length_70596_cov_905.489057_4

Carbon fixation pathways in prokaryotes
1. 3S citryl CoA oxaloacetate lyase acetyl CoA forming, EC 4.1.3.34
   (3S)-Citryl-CoA <=> Acetyl-CoA + Oxaloacetate + H+  (cytosol_0)
   Genes: s1_NODE_60_length_6652_cov_836.392091_3

Steroid biosynthesis
1. rxn07312, EC 2.1.1.41
   S-Adenosyl-L-methionine + Cycloartenol <=> S-Adenosyl-homocysteine + H+ + 24-Methylenecycloartanol  (cytosol_0)
   Genes: s1_NODE_2_length_114443_cov_7.493766_42 or s1_NODE_5_length_70596_cov_905.489057_3
2. S-Adenosyl-L-methionine:zymosterol C-methyltransferase, EC 2.1.1.41
   S-Adenosyl-L-methionine + Zymosterol <=> S-Adenosyl-homocysteine + H+ + Fecosterol  (cytosol_0)
   Genes: s1_NODE_5_length_70596_cov_905.489057_3 or s1_NODE_2_length_114443_cov_7.493766_42

fructan biosynthesis
1. sucrose sucrose 1 beta D fructosyltransferase, EC 2.4.1.99
   2 Sucrose <=> D-Glucose + 1F-beta-D-Fructosylsucrose  (cytosol_0)
   Genes: s1_NODE_1_length_157341_cov_1174.456920_121

citrate lyase activation
1. ATP 3 dephospho CoA 5 triphosphoribosyltransferase, EC 2.4.2.52, 2.7.8.25
   ATP + Dephospho-CoA <=> Adenine + 2'-(5''-triphosphoribosyl)-3'-dephospho-CoA  (cytosol_0)
   Genes: s1_NODE_18_length_39076_cov_1126.360240_30

Clavulanic acid biosynthesis
1. rxn03762, EC 2.5.1.66
   L-Arginine + Glyceraldehyde3-phosphate <=> Phosphate + H+ + L-N2-(2-Carboxyethyl)arginine  (cytosol_0)
   Genes: s1_NODE_12_length_47950_cov_734.677647_3 or s1_NODE_29_length_29706_cov_558.778157_25 or s1_NODE_8_length_62238_cov_927.762699_14

Riboflavin metabolism
1. ATP:riboflavin 5'-phosphotransferase, EC 2.7.1.26
   ATP + Riboflavin <=> ADP + FMN + H+  (cytosol_0)
   Genes: s1_NODE_3_length_89769_cov_861.519978_77 and s1_NODE_3_length_89769_cov_861.519978_77
2. ATP:FMN adenylyltransferase, EC 2.7.7.2
   ATP + FMN => PPi + FAD  (cytosol_0)
   Genes: s1_NODE_3_length_89769_cov_861.519978_77 and s1_NODE_3_length_89769_cov_861.519978_77

Aminobenzoate degradation
1. Acylamide aminohydrolase, EC 3.5.1.4
   H2O + Benzamide => NH3 + Benzoate  (cytosol_0)
   Genes: s1_NODE_4_length_82091_cov_949.544024_69

Synthesis and degradation of ketone bodies
1. acetyl CoA acetoacetyl CoA C acetyltransferase thioester hydrolysing carboxymethyl forming, EC 2.3.3.10, 4.1.3.5
   H2O + Acetyl-CoA + Acetoacetyl-CoA => CoA + H+ + HMG-CoA  (cytosol_0)
   Genes: s1_NODE_5_length_70596_cov_905.489057_2

Arachidonic acid metabolism
1. Glutathione: 15-HPETE oxidoreductase, EC 1.11.1.9
   2 GSH + 15(S)-HPETE <=> H2O + Oxidized glutathione + 15(S)-HETE  (cytosol_0)
   Genes: s1_NODE_20_length_38193_cov_637.296070_18
2. Glutathione: 5-HPETE oxidoreductase, EC 1.11.1.9
   2 GSH + 5(S)-HPETE <=> H2O + Oxidized glutathione + 5-HETE  (cytosol_0)
   Genes: s1_NODE_20_length_38193_cov_637.296070_18

Ether lipid metabolism
1. rxn07261, EC 2.7.8.1
   CMP + 2 H+ + Plasmenylethanolamine <=> CDPethanolamine + 1-Alkenyl-2-acylglycerol  (cytosol_0)
   Genes: s2_NODE_26_length_27149_cov_1174.908913_14
2. CDPethanolamine 1 alkyl 2 acylglycerol ethanolaminephosphotransferase, EC 2.7.8.1
   CDPethanolamine + 1-Alkyl-2-acylglycerol <=> CMP + 2 H+ + 1-Alkyl-2-acylglycerophosphoethanolamine  (cytosol_0)
   Genes: s2_NODE_26_length_27149_cov_1174.908913_14

Lipoic acid metabolism
1. ATP:lipoate adenylyltransferase, EC 2.7.7.63
   ATP + Lipoate <=> PPi + Lipoyl-AMP  (cytosol_0)
   Genes: s1_NODE_3_length_89769_cov_861.519978_63

succinoglycan biosynthesis
1. UDP galactose:undecaprenyl-phosphate galactose phosphotransferase, EC 2.7.8.6
   UDP-galactose + Undecaprenylphosphate <=> UMP + alpha-D-Galactosyl-diphosphoundecaprenol  (cytosol_0)
   Genes: s1_NODE_49_length_11237_cov_491.288799_4 or s2_NODE_44_length_13295_cov_568.498109_15 or s1_NODE_49_length_11237_cov_491.288799_2 or s1_NODE_49_length_11237_cov_491.288799_3

superoxide radicals degradation
1. Superoxide:superoxide oxidoreductase, EC 1.15.1.1
   2 H+ + 2 O2- => O2 + H2O2  (cytosol_0)
   Genes: s1_NODE_10_length_49756_cov_874.845448_8

superpathway of chorismate metabolism
1. GTP 7,8-8,9-dihydrolase, EC 3.5.4.16
   H2O + GTP => Formate + H+ + 7,8-Dihydroneopterin 3'-triphosphate  (cytosol_0)
   Genes: s1_NODE_8_length_62238_cov_927.762699_30
2. 1,4-dihydroxy-2-naphthoate octaprenyltransferase, EC 2.5.1.74
   1-4-Dihydroxy-2-naphthoate + Farnesylfarnesylgeraniol => PPi + 2-Demethylmenaquinol 8 + CO2  (cytosol_0)
   Genes: unknown gene

Polycyclic aromatic hydrocarbon degradation
1. rxn03921, EC 1.2.1.-
   H2O + NAD + 1-Hydroxy-2-naphthaldehyde <=> NADH + 2 H+ + 1-Hydroxy-2-naphthoate  (cytosol_0)
   Genes: s1_NODE_17_length_39562_cov_878.480866_35
2. 2 formylbenzoate NAD plus oxidoreductase, EC 1.2.1.78
   H2O + NAD + o-Formylbenzoic acid <=> NADH + 2 H+ + Phthalate  (cytosol_0)
   Genes: s1_NODE_17_length_39562_cov_878.480866_35

Flavone and flavonol biosynthesis
1. S Adenosyl L methionine 5 7 4 trihydroxyflavone 4 O methyltransferase, EC 2.1.1.75
   S-Adenosyl-L-methionine + Apigenin <=> S-Adenosyl-homocysteine + H+ + Acacetin  (cytosol_0)
   Genes: s1_NODE_70_length_3687_cov_836.663158_2

rubber biosynthesis
1. Farnesyl diphosphate Isopentenyl diphosphate farnesyl cistransferase, EC 2.5.1.-
   Isopentenyldiphosphate + Farnesyldiphosphate => PPi + H+ + trans,trans,cis-Geranylgeranyl diphosphate  (cytosol_0)
   Genes: s1_NODE_1_length_157341_cov_1174.456920_92

Glyoxylate and dicarboxylate metabolism
1. glycine synthase, EC 1.4.4.2, 1.8.1.4, 2.1.2.10
   NAD + Glycine + Tetrahydrofolate <=> NADH + CO2 + NH3 + 5-10-Methylenetetrahydrofolate  (cytosol_0)
   Genes: s1_NODE_44_length_15349_cov_1605.284377_3
2. 2-Phosphoglycolate phosphohydrolase, EC 3.1.3.18
   H2O + 2-Phosphoglycolate => Phosphate + Glycolate  (cytosol_0)
   Genes: s2_NODE_52_length_10526_cov_804.773854_2 or s1_NODE_32_length_26737_cov_698.746737_13

sophoraflavanone G biosynthesis
1. dimethylallyl-diphosphate:leachianone-G 2''-dimethylallyltransferase, EC 2.5.1.71
   DMAPP + Leachianone G <=> PPi + H+ + Sophoraflavanone G  (cytosol_0)
   Genes: s1_NODE_12_length_47950_cov_734.677647_20

Fatty Acid Degradation
1. primary_alcohol:NAD+ oxidoreductase, EC 1.1.1.1, 1.1.1.71
   NAD + 1-Alcohol <=> NADH + H+ + RCHO  (cytosol_0)
   Genes: s2_NODE_13_length_45296_cov_943.637585_34 or s3_k141_1750_47 or s1_NODE_14_length_40635_cov_1159.375579_11 or s1_NODE_14_length_40635_cov_1159.375579_13 or s1_NODE_14_length_40635_cov_1159.375579_15 or s1_NODE_32_length_26737_cov_698.746737_6 or s1_NODE_13_length_44226_cov_737.339985_42 or s1_NODE_13_length_44226_cov_737.339985_43
2. Acetyl-CoA:acetyl-CoA C-acetyltransferase, EC 2.3.1.9
   2 Acetyl-CoA => CoA + Acetoacetyl-CoA  (cytosol_0)
   Genes: unknown gene

ATP biosynthesis
1. F1 ATPase, EC 3.6.3.14, 7.1.2.2
   ADP [cytosol_0] + Phosphate [cytosol_0] + 4 H+ [extracellular_0] <=> H2O [cytosol_0] + ATP [cytosol_0] + 3 H+ [cytosol_0]
   Genes: s1_NODE_4_length_82091_cov_949.544024_47 and unknown gene and s1_NODE_4_length_82091_cov_949.544024_46 and s1_NODE_4_length_82091_cov_949.544024_50 and s2_NODE_1_length_140465_cov_1082.636578_48 and unknown gene and s1_NODE_4_length_82091_cov_949.544024_48 and unknown genes

D-Alanine metabolism
1. alanine racemase, EC 5.1.1.1
   L-Alanine <=> D-Alanine  (cytosol_0)
   Genes: s1_NODE_3_length_89769_cov_861.519978_7
2. D-AlanineD-Alanine ligase (ADP-forming), EC 6.3.2.4
   ATP + 2 D-Alanine => Phosphate + Ala-Ala + H+ + ADP  (cytosol_0)
   Genes: unknown gene

Lipopolysaccharide biosynthesis
1. CTP:3-deoxy-D-manno-octulosonate cytidylyltransferase, EC 2.7.7.38
   CTP + KDO => PPi + H+ + CMP-KDO  (cytosol_0)
   Genes: s1_NODE_1_length_157341_cov_1174.456920_93

aerobic respiration I (cytochrome c)
1. dihydronicotinamide adenine dinucleotide coenzyme Q reductase, EC 1.6.5.2, 1.6.5.3, 1.6.5.9
   NADH + H+ + Ubiquinone-8 => NAD + Ubiquinol-8  (cytosol_0)
   Genes: s1_NODE_20_length_38193_cov_637.296070_5

lactose degradation II
1. 3-Ketolactose galactohydrolase, EC 3.2.1.23
   H2O + 3-Ketolactose <=> beta-D-Glucose + 3-Keto-beta-D-galactose  (cytosol_0)
   Genes: s1_NODE_7_length_66682_cov_834.608543_40

Carotenoid biosynthesis
1. violaxanthin-neoxanthin isomerase (epoxide-opening), EC 5.3.99.9
   Violaxanthin <=> Neoxanthin  (cytosol_0)
   Genes: s1_NODE_12_length_47950_cov_734.677647_51
2. violaxanthin neoxanthin isomerase epoxide opening, EC 5.3.99.9
   9'-cis-Neoxanthin <=> 9-cis-Violaxanthin  (cytosol_0)
   Genes: s1_NODE_12_length_47950_cov_734.677647_51

Cyanoamino acid metabolism
1. (Z)-phenylacetaldehyde-oxime hydro-lyase, EC 4.99.1.7
   (Z)-Phenylacetaldehyde oxime <=> H2O + Benzyl cyanide  (cytosol_0)
   Genes: s1_NODE_3_length_89769_cov_861.519978_7

Metabolism of xenobiotics by cytochrome P450
1. Trichloroethanol:NAD+ oxidoreductase, EC 1.1.1.1
   NADH + H+ + Chloral hydrate <=> H2O + NAD + Trichloroethanol  (cytosol_0)
   Genes: s2_NODE_13_length_45296_cov_943.637585_34 or s3_k141_1750_47 or s1_NODE_14_length_40635_cov_1159.375579_13 or s1_NODE_14_length_40635_cov_1159.375579_11 or s1_NODE_14_length_40635_cov_1159.375579_15 or s1_NODE_13_length_44226_cov_737.339985_43 or s1_NODE_13_length_44226_cov_737.339985_42 or s1_NODE_32_length_26737_cov_698.746737_6

Glycosphingolipid biosynthesis - ganglio series
1. CMP N acetylneuraminate alpha N acetylneuraminyl 2 3 beta D galactoside alpha 2 8 N acetylneuraminyltransferase, EC 2.4.99.8
   CMP-N-acetylneuraminate + GM3 <=> CMP + H+ + GD3  (cytosol_0)
   Genes: s1_NODE_25_length_30458_cov_759.391692_11
2. D Galactosyl N acetyl D galactosaminyl N acetylneuraminyl D galactosyl D glucosylceramide galactohydrolase, EC 3.2.1.23
   H2O + GM1 <=> Galactose + GM2  (cytosol_0)
   Genes: s1_NODE_7_length_66682_cov_834.608543_40

L-methionine salvage from L-homocysteine
1. S methylmethionine homocysteine transmethylase, EC 2.1.1.10
   Homocysteine + S-Methyl-L-methionine <=> 2 L-Methionine + H+  (cytosol_0)
   Genes: s1_NODE_5_length_70596_cov_905.489057_9

Zeatin biosynthesis
1. 2-Isopentenyl-diphosphate:ATP delta2-isopentenyltransferase, EC 2.5.1.-, 2.5.1.112
   ATP + DMAPP <=> PPi + H+ + Isopentenyl-ATP  (cytosol_0)
   Genes: s1_NODE_8_length_62238_cov_927.762699_31
2. 2-Isopentenyl-diphosphate:ADP delta2-isopentenyltransferase, EC 2.5.1.-, 2.5.1.112
   ADP + DMAPP <=> PPi + H+ + Isopentenyl-ADP  (cytosol_0)
   Genes: s1_NODE_8_length_62238_cov_927.762699_31

L-lysine biosynthesis V
1. rxn04658, EC 1.2.1.-
   NADPH + H+ + N2-Acetyl-L-aminoadipyl-delta-phosphate => NADP + Phosphate + N2-Acetyl-L-aminoadipate semialdehyde  (cytosol_0)
   Genes: s1_NODE_17_length_39562_cov_878.480866_35

Sesquiterpenoid and triterpenoid biosynthesis
1. 2E 6E farnesyl diphosphate lyase 3E 6E alpha farnesene forming, EC 4.2.3.46
   Farnesyldiphosphate <=> PPi + H+ + alpha-Farnesene  (cytosol_0)
   Genes: s1_NODE_5_length_70596_cov_905.489057_65

Drug metabolism - other enzymes
1. 5 fluorouridine monophosphate diphosphate phospho alpha D ribosyl transferase, EC 2.4.2.10
   PRPP + 5-FU <=> PPi + 5-Fluorouridine monophosphate  (cytosol_0)
   Genes: s1_NODE_44_length_15349_cov_1605.284377_5
2. 5'-deoxy-5-fluorocytidine aminohydrolase, EC 3.5.4.5
   H2O + H+ + 5'-Deoxy-5-fluorocytidine <=> NH3 + Doxifluridine  (cytosol_0)
   Genes: s1_NODE_5_length_70596_cov_905.489057_34

Styrene degradation
1. AMID5, EC 3.5.1.4
   H2O + Acrylamide => NH3 + Acrylate  (cytosol_0)
   Genes: s1_NODE_4_length_82091_cov_949.544024_69

C5-Branched dibasic acid metabolism
1. methyloxaloacetate carboxy lyase 2 oxobutanoate forming, EC 4.1.1.3
   CO2 + 2-Oxobutyrate <=> H+ + Methyloxaloacetate  (cytosol_0)
   Genes: s1_NODE_19_length_38623_cov_788.813262_17

sedoheptulose bisphosphate bypass
1. ATP:Sedoheptulose 7-phosphate 1-phosphotransferase, EC 2.7.1.11
   ATP + Sedoheptulose7-phosphate <=> ADP + H+ + Sedoheptulose 1,7-bisphosphate  (cytosol_0)
   Genes: s1_NODE_12_length_47950_cov_734.677647_43

Caprolactam degradation
1. 2-Hydroxy-cyclohexan-1-one amidohydrolase, EC 3.5.2.-
   H2O + epsilon-Caprolactam <=> Epsilcapramine  (cytosol_0)
   Genes: s2_NODE_19_length_33821_cov_1130.491939_22

2'-deoxymugineic acid phytosiderophore biosynthesis
1. S adenosyl L methionine S adenosyl L methionine 3 amino 3 carboxypropyltransferase, EC 2.5.1.43
   3 S-Adenosyl-L-methionine <=> 4 H+ + 3 5-Methylthioadenosine + Nicotianamine  (cytosol_0)
   Genes: s1_NODE_18_length_39076_cov_1126.360240_42

poly(ribitol phosphate) wall teichoic acid biosynthesis I (B. subtilis)
1. UDP N acetyl D mannosamine N acetyl beta D glucosaminyldiphosphoundecaprenol beta 1 4 N acetylmannosaminyltransferase, EC 2.4.1.187
   UDP-N-acetyl-D-mannosamine + Undecaprenyl diphospho N-acetyl-glucosamine => UDP + N-Acetyl-beta-D-mannosaminyl-1,4-N-acetyl-D- glucosaminyldiphosphoundecaprenol  (cytosol_0)
   Genes: unknown gene

L-leucine degradation I
1. 4 methyl 2 oxopentanoate NAD plus oxidoreductase CoA mehtylpropanoylating, EC 1.2.1.25
   4MOP + NAD + CoA => CO2 + Isovaleryl-CoA + NADH  (cytosol_0)
   Genes: unknown gene

enterobacterial common antigen biosynthesis
1. UDP N acetyl D glucosamine undecaprenyl phosphate N acetyl D glucosamine phosphotransferase, EC 2.7.8.33
   UDP-N-acetylglucosamine + Undecaprenylphosphate => Undecaprenyl diphospho N-acetyl-glucosamine + UMP  (cytosol_0)
   Genes: unknown gene

L-isoleucine degradation I
1. S 3 methyl 2 oxopentanoate NAD plus 2 oxidoreductase CoA methylbutanoylating, EC 1.2.1.-, 1.2.1.25
   CoA + 3MOP + NAD => CO2 + 2-Methylbutyryl-CoA + NADH  (cytosol_0)
   Genes: unknown gene

Benzoate degradation
1. 4 hydroxybenzoate NADPH oxygen oxidoreductase 1 hydroxylating decarboxylating, EC 1.14.13.64
   CO2 + H2O + Quinol + NADP => NADPH + 4-Hydroxybenzoate + O2 + 2 H+  (cytosol_0)
   Genes: unknown gene

superpathway of branched chain amino acid biosynthesis
1. ketol-acid reductoisomerase (2-Acetolactate), EC 1.1.1.86
   H+ + NADPH + 2-Aceto-2-hydroxybutanoate => 2,3-Dihydroxy-3-methylvalerate + NADP  (cytosol_0)
   Genes: unknown gene